One subsystem of S1SBMLmodel (Ilchaffurin/Cobrapy_analysis_internship), a genome-scale metabolic model of Homo sapiens: 6 reactions and 6 genes.

reaction | equation | compartment | EC | gene rule | PMID
TYRTA L-Tyrosine + 2-Oxoglutarate --> 3-(4-Hydroxyphenyl)pyruvate + L-Glutamate | 2-Oxoglutarate + L-Tyrosine <=> 3-(4-Hydroxyphenyl)pyruvate + L-Glutamate | cytosol | 2.6.1.1, 2.6.1.5 | GOT1 | -
34HPPOR 3-(4-Hydroxyphenyl)pyruvate + Oxygen --> Homogentisate + CO2 | Oxygen + 3-(4-Hydroxyphenyl)pyruvate => CO2 + Homogentisate | cytosol | 1.13.11.27 | HPD | -
HGNTOR Homogentisate + Oxygen --> 4-Maleylacetoacetate | Oxygen + Homogentisate => H + 4-Maleylacetoacetate | cytosol | 1.13.11.5 | HGD | -
MACACI 4-Maleylacetoacetate --> 4-Fumarylacetoacetate | 4-Maleylacetoacetate => 4-Fumarylacetoacetate | cytosol | 5.2.1.2 | GSTZ1 | -
FUMAC 4-Fumarylacetoacetate + H2O --> Acetoacetate + Fumarate | H2O + 4-Fumarylacetoacetate => H + Acetoacetate + Fumarate | cytosol | 3.7.1.2 | FAH | -
TYRTB MitoCore L-Tyrosine + H2O + Oxygen --> 3-(4-Hydroxyphenyl)pyruvate + Ammonia + Hydrogen peroxide | L-Tyrosine + H2O + Oxygen => Ammonia + Hydrogen peroxide + 3-(4-Hydroxyphenyl)pyruvate | cytosol | 1.4.3.2 | IL4I1 | -

Genes: GOT1, IL4I1, HPD, HGD, GSTZ1, FAH

Subsystem: Tyrosine degradation